Thiamine metabolism in Bacteroides faecis
Subsystem of 674529.279 (emmamglass/ProbioticsAndWomensHealth), a genome-scale metabolic model of Bacteroides faecis. It holds 8 reactions and 19 genes.
The model file names no subsystems; reactions are grouped by the subsystem or pathway that their identifiers have in BiGG, VMH, KEGG or MetaCyc, so a group may be only a fragment of its pathway.
The model names genes by KEGG entries, such as pro:HMPREF0669_01622. These are probably homologs, not this organism's own genes.

1. Hydroxymethylpyrimidine Kinase (Phosphorylating), EC 2.7.1.49
   Toxopyrimidine + ATP ⇌ ADP + H+ + 4-Amino-5-phosphomethyl-2-methylpyrimidine  (cytosol)
   Genes: pro:HMPREF0669_01622 or pje:CRM71_07580 or pdt:Prede_1751 or peo:AS203_08770 or pmz:HMPREF0659_A6270 or pru:PRU_2766 or pdn:HMPREF9137_0302 or bth:BT_0790

2. Hydroxymethylpyrimidine Phosphokinase, EC 2.7.4.7
   4-Amino-5-phosphomethyl-2-methylpyrimidine + ATP ⇌ 4-Amino-2-methyl-5-diphosphomethylpyrimidine + ADP  (cytosol)
   Genes: pro:HMPREF0669_01622 or pje:CRM71_07580 or pdt:Prede_1751 or peo:AS203_08770 or pmz:HMPREF0659_A6270 or pru:PRU_2766 or pdn:HMPREF9137_0302 or bth:BT_0790

3. Tmp-Ppase, EC 2.5.1.3
   4-Methyl-5--2-phosphoethyl-thiazole + H+ + 4-Amino-2-methyl-5-diphosphomethylpyrimidine ⇌ PPi + Thiamine phosphate  (cytosol)
   Genes: bth:BT_0647 or bth:BT_0652

4. ATP:thiamin-phosphate phosphotransferase, EC 2.7.4.16
   Thiamine phosphate + ATP → TPP + ADP  (cytosol)
   Genes: btho:Btheta7330_01130

5. Thiamin Diphosphate Phosphohydrolase, EC 3.6.1.15
   H2O + TPP ⇌ Phosphate + H+ + Thiamine phosphate  (cytosol)
   Genes: psuu:Psuf_007680 or bcel:BcellWH2_03676 or bth:BT_2250

6. Rxnqt-4191.D, EC 3.1.3.-, 3.1.3.100, 3.1.3.2
   H2O + Thiamine phosphate → Thiamin + Phosphate + H+  (cytosol)
   Genes: bth:BT_3708 or psuu:Psuf_007680 or bcel:BcellWH2_03676 or bth:BT_2250 or llm:llmg_1854

7. Thiamine Pyrophosphokinase, EC 2.7.6.2
   ATP + Thiamin ⇌ AMP + TPP + H+  (cytosol)
   Genes: btho:Btheta7330_00692

8. 1-Deoxy-D-Xylulose-5-Phosphate Synthase, EC 2.2.1.7
   Pyruvate + H+ + Glyceraldehyde3-phosphate → CO2 + 1-deoxy-D-xylulose5-phosphate  (cytosol)
   Genes: bth:BT_1403 or bth:BT_4099

Genes: btho:Btheta7330_01130, pro:HMPREF0669_01622, pje:CRM71_07580, pdt:Prede_1751, peo:AS203_08770, pmz:HMPREF0659_A6270, pru:PRU_2766, pdn:HMPREF9137_0302, bth:BT_0790, bth:BT_1403, bth:BT_4099, bth:BT_3708, psuu:Psuf_007680, bcel:BcellWH2_03676, bth:BT_2250, llm:llmg_1854, bth:BT_0647, bth:BT_0652, btho:Btheta7330_00692